Pathway: Sulfur cycle - Methylorubrum extorquens CM4
KEGG pathway mch01320
Organism: Methylorubrum extorquens CM4 (Prokaryotes > Bacteria > Alphaproteobacteria > Methylorubrum)
Genes are placed on KEGG's reference pathway by orthology. The organism may not use every step.
Class: Pathway map

Sulfur is one of the six most common chemical elements CHNOPS that constitute living organisms. This map shows a biogeochemical cycle of sulfur compounds and how different microorganisms are responsible for chemical transformations under different environments including atmospheric, hydrospheric and lithospheric environments. Details of chemical reactions and responsible enzymes are shown in map00920 for Sulfur metabolism. Here chemical transformations are represented by KEGG modules, including sulfur reduction from elemental sulfur to hydrogen sulfide by sulfur-reducing bacteria and archaea, sulfide oxidation from hydrogen sulfide to elemental sulfur by sulfur-oxidizing phototrophs, sulfur oxidataion from thiosulfate to sulfate by sulfur-oxidizing chemotrophs, dissimilatory sulfate reduction by sulfate-reducing bacteria and archaea, and assimilatory sulfate reduction by both prokaryotes and eukaryotes excluding animals.

Assimilatory sulfate reduction, sulfate => H2S (module M00176, complete in this genome)
Step 1: Sulfate => Adenylyl sulfate. ATP + Sulfate <=> Diphosphate + Adenylyl sulfate (R00529, EC 2.7.7.4). Catalysed by sulfate adenylyltransferase subunit 1: Mchl_2508; sulfate adenylyltransferase subunit 2: Mchl_2509.
Step 2: Adenylyl sulfate => 3'-Phosphoadenylyl sulfate. ATP + Adenylyl sulfate <=> ADP + 3'-Phosphoadenylyl sulfate (R00509, EC 2.7.1.25). Catalysed by adenylylsulfate kinase: Mchl_3825, Mchl_4775.
Step 3: 3'-Phosphoadenylyl sulfate => Sulfite. Thioredoxin + 3'-Phosphoadenylyl sulfate <=> Thioredoxin disulfide + Sulfite + Adenosine 3',5'-bisphosphate (R02021, EC 1.8.4.8). Catalysed by phosphoadenosine phosphosulfate reductase: Mchl_2510.
Step 4: Sulfite => Hydrogen sulfide. Hydrogen sulfide + 3 NADP+ + 3 H2O <=> Sulfite + 3 NADPH + 3 H+ (R00858, EC 1.8.1.2). Catalysed by sulfite reductase (NADPH) flavoprotein alpha-component: Mchl_2512, Mchl_4954; sulfite reductase (NADPH) hemoprotein beta-component: Mchl_2513.

Further reactions
  Thiosulfate => Sulfate. Thiosulfate + 5 H2O + 8 Ferricytochrome c <=> 2 Sulfate + 8 Ferrocytochrome c + 10 H+ (R10151). Catalysed by sulfane dehydrogenase subunit SoxC: Mchl_3664; sulfur-oxidizing protein SoxY: Mchl_2111; S-disulfanyl-L-cysteine oxidoreductase SoxD: Mchl_3665.
  Hydrogen sulfide => L-Cysteine. O-Acetyl-L-serine + Hydrogen sulfide <=> L-Cysteine + Acetate (R00897, EC 2.5.1.47). Catalysed by cysteine synthase: Mchl_0204, Mchl_0937, Mchl_1666.

Modules complete in this genome
  Cysteine biosynthesis, serine => cysteine (M00021)
  Assimilatory sulfate reduction, sulfate => H2S (M00176)
